Pathway: Fluorobenzoate degradation - Salmonella enterica subsp. enterica serovar Typhi Ty2
KEGG pathway stt00364
Organism: Salmonella enterica subsp. enterica serovar Typhi Ty2 (Prokaryotes > Bacteria > Enterobacteria > Salmonella)
Projected from a reference pathway through KEGG orthologs, so not all of it need apply to this organism.
Class: Metabolism > Xenobiotics biodegradation and metabolism

## Reactions
5-Fluoromuconolactone => 2-Maleylacetate. 5-Fluoromuconolactone + H2O <=> 2-Maleylacetate + Hydrofluoric acid (R08120, EC 3.1.1.45). Catalysed by carboxymethylenebutenolidase: ysgA (t3330).
4-Fluoromuconolactone => 2-Maleylacetate. 4-Fluoromuconolactone + H2O <=> 2-Maleylacetate + Hydrofluoric acid (R08121, EC 3.1.1.45). Catalysed by carboxymethylenebutenolidase: ysgA.

## Compounds on the reference map, across all species
Catechol; 2-Maleylacetate; 2-Chlorobenzoate; 2-Fluorobenzoate; 3-Fluorobenzoate; 4-Chlorobenzoate; 4-Fluorobenzoate; 4-Fluorobenzoyl-CoA; 4-Hydroxybenzoyl-CoA; 3,5-Dibromo-4-hydroxybenzoate; Bromoxynil; 4-Chlorobenzoyl-CoA; 2,4-Dichlorobenzoate; 2,4-Dichlorobenzoyl-CoA; Fluorobenzene; 3,5-Dibromo-4-hydroxybenzamide; 2,6-Dibromophenol; 2,6-Dibromohydroquinone; 2-Bromomaleylacetate; 3-Fluorocatechol; 4-Fluorocatechol; 3-Fluoro-cis,cis-muconate; 2-Fluoro-cis,cis-muconate; 4-Fluoromuconolactone; 5-Fluoromuconolactone; 3-Fluorocyclohexadiene-cis,cis-1,2-diol-1-carboxylate; 5-Fluorocyclohexadiene-cis,cis-1,2-diol-1-carboxylate; 4-Fluorocyclohexadiene-cis,cis-1,2-diol-1-carboxylate; 6-Fluorocyclohexadiene-cis,cis-1,2-diol-1-carboxylate; 2-Fluorocyclohexadiene-cis,cis-1,2-diol-1-carboxylate; 4-Fluorocyclohexadiene-cis,cis-1,2-diol; 1-Fluorocyclohexadiene-cis,cis-1,2-diol

## Related pathways
Benzoate degradation
